Cardiolipin Biosynthesis CL(18:4(6Z,9Z,12Z,15Z)/14:0/14:0/22:5(7Z,10Z,13Z,16Z,19Z)) (SMP0659396)

Organism: Rattus norvegicus
Category: Metabolite Pathway / Metabolic
Propagated by homology from SMP0218

Summary
Cardiolipin (CL) is an important component of the inner mitochondrial membrane where it constitutes about 20% of the total lipid composition. It is essential for the optimal function of numerous enzymes that are involved in mitochondrial energy metabolism (Wikipedia). Cardiolipin biosynthesis occurs mainly in the mitochondria, but there also exists an alternative synthesis route for CDP-diacylglycerol that takes place in the endoplasmic reticulum. This second route may supplement this pathway. All membrane-localized enzymes are coloured dark green in the image. First, dihydroxyacetone phosphate (or glycerone phosphate) from glycolysis is used by the cytosolic enzyme glycerol-3-phosphate dehydrogenase [NAD(+)] to synthesize sn-glycerol 3-phosphate. Second, the mitochondrial outer membrane enzyme glycerol-3-phosphate acyltransferase esterifies an acyl-group to the sn-1 position of sn-glycerol 3-phosphate to form 1-acyl-sn-glycerol 3-phosphate (lysophosphatidic acid or LPA). Third, the enzyme 1-acyl-sn-glycerol-3-phosphate acyltransferase converts LPA into phosphatidic acid (PA or 1,2-diacyl-sn-glycerol 3-phosphate) by esterifying an acyl-group to the sn-2 position of the glycerol backbone. PA is then transferred to the inner mitochondrial membrane to continue cardiolipin synthesis. Fourth, magnesium-dependent phosphatidate cytidylyltransferase catalyzes the conversion of PA into CDP-diacylglycerol. Fifth, CDP-diacylglycerol--glycerol-3-phosphate 3-phosphatidyltransferase synthesizes phosphatidylglycerophosphate (PGP). Sixth, phosphatidylglycerophosphatase and protein-tyrosine phosphatase dephosphorylates PGP to form phosphatidylglycerol (PG). Last, cardiolipin synthase catalyzes the synthesis of cardiolipin by transferring a phosphatidyl group from a second CDP-diacylglycerol to PG. It requires a divalent metal cation cofactor.

References
PMID 15057822, PMID 22673903, PMID 15489334, PMID 15632090